One subsystem of Lactobacillus pentosus strain RI-031 (Tjmoutinho/Lactobacillus), a genome-scale metabolic model of Lactiplantibacillus pentosus: 13 reactions and 19 genes.
The model file names no subsystems; reactions are grouped by the subsystem or pathway that their identifiers have in BiGG, VMH, KEGG or MetaCyc, so a group may be only a fragment of its pathway.

1. Xylitol:NAD+ 2-oxidoreductase (D-xylulose-forming), EC 1.1.1.9
   NAD + Xylitol <=> NADH + H+ + D-Lyxulose  (cytosol)
   Genes: 1589_._20_._peg_._1876

2. ATP:D-xylulose 5-phosphotransferase, EC 2.7.1.17
   ATP + D-Lyxulose <=> ADP + H+ + D-Xylulose5-phosphate  (cytosol)
   Genes: 1589_._20_._peg_._2633

3. L-ribulose-5-phosphate 4-epimerase, EC 5.1.3.4
   L-ribulose-5-phosphate <=> D-Xylulose5-phosphate  (cytosol)
   Genes: 1589_._20_._peg_._2724

4. D-xylose aldose-ketose-isomerase, EC 5.3.1.5
   Xylose <=> D-Lyxulose  (cytosol)
   Genes: 1589_._20_._peg_._2632 or 1589_._20_._peg_._3048

5. ATP:D-ribulose 5-phosphotransferase, EC 2.7.1.16, 2.7.1.47
   ATP + D-Ribulose <=> ADP + H+ + D-Ribulose5-phosphate  (cytosol)
   Genes: 1589_._20_._peg_._2723 or 1589_._20_._peg_._1292

6. UTP:alpha-D-glucose-1-phosphate uridylyltransferase, EC 2.7.7.9
   UTP + Glucose-1-phosphate <=> PPi + UDP-glucose  (cytosol)
   Genes: 1589_._20_._peg_._103

7. rxn05122, EC 3.2.1.67
   H2O + Digalacturonate <=> 2 D-Galacturonate  (cytosol)
   Genes: 1589_._20_._peg_._2652

8. ATP:L-xylulose 1-phosphotransferase, EC 2.7.1.5
   ATP + L-Lyxulose <=> ADP + H+ + L-Xylulose 1-phosphate  (cytosol)
   Genes: 1589_._20_._peg_._2703

9. L-xylulose 1-phosphate glycolaldehyde-lyase (glycerone-phosphate-forming), EC 4.1.2.19
   L-Xylulose 1-phosphate <=> Glycerone-phosphate + Glycolaldehyde  (cytosol)
   Genes: 1589_._20_._peg_._2728 or 1589_._20_._peg_._3378

10. L-Arabitol:NADP+ 1-oxidoreductase, EC 1.1.1.21
   NADP + L-Lyxitol <=> NADPH + H+ + L-Arabinose  (cytosol)
   Genes: 1589_._20_._peg_._1323 or 1589_._20_._peg_._1895

11. L-Arabinose aldose-ketose-isomerase, EC 5.3.1.4
   L-Arabinose <=> L-Ribulose  (cytosol)
   Genes: 1589_._20_._peg_._2725 or 1589_._20_._peg_._1199

12. ATP:L-ribulose 5-phosphotransferase, EC 2.7.1.16
   ATP + L-Ribulose <=> ADP + H+ + L-ribulose-5-phosphate  (cytosol)
   Genes: 1589_._20_._peg_._2723

13. L-ribulose-5-phosphate 3-epimerase, EC 5.-.-.-, 5.1.3.1, 5.1.3.22
   L-ribulose-5-phosphate <=> L-Xylulose 5-phosphate  (cytosol)
   Genes: 1589_._20_._peg_._1006 or 1589_._20_._peg_._2537 or 1589_._20_._peg_._277

Subsystem: Pentose and glucuronate interconversions